# Metabolic pathways - Chryseobacterium salivictor (part 6 of 6)
KEGG pathway csal01100
Organism: Chryseobacterium salivictor (Prokaryotes > Bacteria > Bacteroidota > Chryseobacterium)
Genes are placed on KEGG's reference pathway by orthology. The organism may not use every step.
Only part of this genome's gene assignments is listed here.

Further reactions
- 3-Hydroxypimeloyl-CoA <=> 3-Oxopimeloyl-CoA. 3-Hydroxypimeloyl-CoA + NAD+ <=> 3-Oxopimeloyl-CoA + NADH + H+ (R05305, EC 1.1.1.35). Catalysed by 3-hydroxyacyl-CoA dehydrogenase: fadN.
- 3-Oxopimeloyl-CoA <=> Glutaryl-CoA. 3-Oxopimeloyl-CoA + CoA <=> Glutaryl-CoA + Acetyl-CoA (R05586, EC 2.3.1.16). Catalysed by acetyl-CoA acyltransferase: fadA.
- Biotin <=> Biotinyl-5'-AMP. ATP + Biotin <=> Diphosphate + Biotinyl-5'-AMP (R01074, EC 6.3.4.15). Catalysed by BirA family transcriptional regulator, biotin operon repressor / biotin---[acetyl-CoA-carboxylase] ligase: birA (NBC122_00800).
- Biotinyl-5'-AMP <=> Holo-[carboxylase]. Biotinyl-5'-AMP + Apo-[carboxylase] <=> AMP + Holo-[carboxylase] (R05145, EC 6.3.4.15). Catalysed by BirA family transcriptional regulator, biotin operon repressor / biotin---[acetyl-CoA-carboxylase] ligase: birA.
- Urea <=> HCO3-. Urea + 2 H2O <=> HCO3- + 2 Ammonia (R13420, EC 3.5.1.5). Catalysed by urease subunit alpha: ureC (NBC122_01642); urease subunit beta: ureB (NBC122_01643); urease subunit gamma: ureA (NBC122_01644).
- HCO3- <=> CO2. HCO3- + H+ <=> CO2 + H2O (R10092, EC 4.2.1.1). Catalysed by carbonic anhydrase: can (NBC122_01144).
- Starch <=> alpha-D-Glucose. Starch + H2O <=> D-Glucose + Starch (R01790, EC 3.2.1.3). Catalysed by glucan 1,4-alpha-glucosidase: susB.
- Starch <=> Dextrin. Starch <=> Dextrin + Maltose (R02112, EC 3.2.1.1). Catalysed by alpha-amylase: malS (NBC122_00047), NBC122_00238, amyA (NBC122_01297).
- Maltodextrin <=> Maltose. Maltodextrin + H2O <=> Maltose (R11262, EC 3.2.1.1). Catalysed by alpha-amylase: malS, NBC122_00238, amyA.
- Maltose <=> D-Glucose. Amylose + n D-Glucose <=> n Maltose (R05196, EC 2.4.1.25). Catalysed by 4-alpha-glucanotransferase: malQ.
- 4a-Hydroxytetrahydrobiopterin <=> Dihydrobiopterin. 4a-Hydroxytetrahydrobiopterin <=> Dihydrobiopterin + H2O (R04734, EC 4.2.1.96). Catalysed by 4a-hydroxytetrahydrobiopterin dehydratase: phhB (NBC122_02206).
- Tetrahydrobiopterin <=> 7,8-Dihydrobiopterin. Tetrahydrobiopterin + NADP+ <=> 7,8-Dihydrobiopterin + NADPH + H+ (R11765, EC 1.5.1.3). Catalysed by dihydrofolate reductase: dhfrIII.
- Naringenin <=> Naringenin 7-O-beta-D-glucoside. Naringenin 7-O-beta-D-glucoside + H2O <=> Naringenin + beta-D-Glucose (R13081, EC 3.2.1.21). Catalysed by beta-glucosidase: NBC122_02068.
- (S)-4-Hydroxymandelonitrile <=> Dhurrin. Dhurrin + H2O <=> (S)-4-Hydroxymandelonitrile + beta-D-Glucose (R10035, EC 3.2.1.21). Catalysed by beta-glucosidase: NBC122_02068.
- Trimethylamine <=> Trimethylamine N-oxide. Trimethylamine + NADPH + H+ + Oxygen <=> Trimethylamine N-oxide + NADP+ + H2O (R05623, EC 1.14.13.148). Catalysed by trimethylamine monooxygenase: hapE (NBC122_01708).
- Propanoate <=> Propanoyl-CoA. ATP + Propanoate + CoA <=> AMP + Diphosphate + Propanoyl-CoA (R00925, EC 6.2.1.1). Catalysed by acetyl-CoA synthetase: acsA.
- D-Tagatose 6-phosphate <=> D-Tagatose 1,6-bisphosphate. D-Tagatose 6-phosphate + ATP <=> D-Tagatose 1,6-bisphosphate + ADP (R03236, EC 2.7.1.11). Catalysed by 6-phosphofructokinase 1: pfkA; 6-phosphofructokinase 2: pfkB.
- D-Tagatose 6-phosphate <=> D-Tagatose 1,6-bisphosphate. CTP + D-Tagatose 6-phosphate <=> CDP + D-Tagatose 1,6-bisphosphate (R03237, EC 2.7.1.11). Catalysed by 6-phosphofructokinase 1: pfkA; 6-phosphofructokinase 2: pfkB.
- D-Tagatose 6-phosphate <=> D-Tagatose 1,6-bisphosphate. UTP + D-Tagatose 6-phosphate <=> UDP + D-Tagatose 1,6-bisphosphate (R03238, EC 2.7.1.11). Catalysed by 6-phosphofructokinase 1: pfkA; 6-phosphofructokinase 2: pfkB.
- D-Tagatose 6-phosphate <=> D-Tagatose 1,6-bisphosphate. ITP + D-Tagatose 6-phosphate <=> IDP + D-Tagatose 1,6-bisphosphate (R03239, EC 2.7.1.11). Catalysed by 6-phosphofructokinase 1: pfkA; 6-phosphofructokinase 2: pfkB.
- 4-Aminobutyraldehyde <=> 4-Aminobutanoate. 4-Aminobutyraldehyde + NADP+ + H2O <=> 4-Aminobutanoate + NADPH + H+ (R01986, EC 1.2.1.3). Catalysed by aldehyde dehydrogenase (NAD+): aldA, mdlD.
- 4-Aminobutyraldehyde <=> 4-Aminobutanoate. 4-Aminobutyraldehyde + NAD+ + H2O <=> 4-Aminobutanoate + NADH + H+ (R02549, EC 1.2.1.3). Catalysed by aldehyde dehydrogenase (NAD+): aldA, mdlD.
- 3,4-Dihydroxymandelaldehyde <=> 3,4-Dihydroxyphenylethyleneglycol. 3,4-Dihydroxyphenylethyleneglycol + NAD+ <=> 3,4-Dihydroxymandelaldehyde + NADH + H+ (R04880, EC 1.1.1.1). Catalysed by alcohol dehydrogenase, propanol-preferring: adhA.
- L-Glutamate 5-semialdehyde <=> L-Glutamate. L-Glutamate 5-semialdehyde + NAD+ + H2O <=> L-Glutamate + NADH + H+ (R00245, EC 1.2.1.88). Catalysed by 1-pyrroline-5-carboxylate dehydrogenase: rocA.
- 3'-Phosphoadenylyl sulfate <=> Adenylyl sulfate. 3'-Phosphoadenylyl sulfate + H2O <=> Adenylyl sulfate + Orthophosphate (R00508, EC 3.1.3.7). Catalysed by bifunctional oligoribonuclease and PAP phosphatase NrnA: nrnA (NBC122_01364).
- sn-Glycerol 3-phosphate <=> Glycerone phosphate. sn-Glycerol 3-phosphate + NAD+ <=> Glycerone phosphate + NADH + H+ (R00842, EC 1.1.1.94). Catalysed by glycerol-3-phosphate dehydrogenase (NAD(P)+): gpsA (NBC122_02008).
- sn-Glycerol 3-phosphate <=> Glycerone phosphate. sn-Glycerol 3-phosphate + NADP+ <=> Glycerone phosphate + NADPH + H+ (R00844, EC 1.1.1.94). Catalysed by glycerol-3-phosphate dehydrogenase (NAD(P)+): gpsA.
- 1,2-Diacyl-sn-glycerol <=> Phosphatidate. ATP + 1,2-Diacyl-sn-glycerol <=> ADP + Phosphatidate (R02240, EC 2.7.1.107). Catalysed by diacylglycerol kinase (ATP): dgkA (NBC122_02901).
- 1-Aminocyclopropane-1-carboxylate <=> 2-Oxobutanoate. 1-Aminocyclopropane-1-carboxylate + H2O <=> 2-Oxobutanoate + Ammonia (R00997, EC 3.5.99.7). Catalysed by 1-aminocyclopropane-1-carboxylate deaminase: dcyD (NBC122_01424).
- 4-Deoxy-L-threo-hex-4-enopyranuronate <=> 5-Dehydro-4-deoxy-D-glucuronate (R13196, EC 4.2.99.25). Catalysed by unsaturated pyranuronate lyase: NBC122_01620.
- D-Glucose 6-phosphate <=> D-Glucose. ATP + D-Glucose <=> ADP + D-Glucose 6-phosphate (R00299, EC 2.7.1.2). Catalysed by glucokinase: glk_1, glk_2; glucokinase: glcK.
- D-Glucose 6-phosphate <=> D-Fructose 6-phosphate (R00771, EC 5.3.1.9). Catalysed by glucose-6-phosphate isomerase: pgi.
- Glutathione <=> Cys-Gly. Glutathione + H2O <=> Cys-Gly + L-Glutamate (R00494, EC 3.4.19.13). Catalysed by gamma-glutamyltranspeptidase / glutathione hydrolase: ggt (NBC122_02076).
- Cys-Gly <=> Glycine + L-Cysteine. Cys-Gly + H2O <=> L-Cysteine + Glycine (R00899, EC 3.4.11.1, 3.4.11.2, 3.4.13.-). Catalysed by leucyl aminopeptidase: pepA (NBC122_01953); aminopeptidase N: pepN_1 (NBC122_00234); dipeptidase D: pepD (NBC122_02034).
- Glutathione <=> (5-L-Glutamyl)-L-amino acid. Glutathione + L-Amino acid <=> Cys-Gly + (5-L-Glutamyl)-L-amino acid (R01262, EC 2.3.2.2). Catalysed by gamma-glutamyltranspeptidase / glutathione hydrolase: ggt.
- R-S-Glutathione <=> R-S-Cysteinylglycine. R-S-Glutathione + H2O <=> R-S-Cysteinylglycine + L-Glutamate (R03916, EC 2.3.2.2). Catalysed by gamma-glutamyltranspeptidase / glutathione hydrolase: ggt.
- R-S-Cysteinylglycine <=> S-Substituted L-cysteine. R-S-Cysteinylglycine + H2O <=> S-Substituted L-cysteine + Glycine (R04951, EC 3.4.11.1, 3.4.11.2, 3.4.13.-). Catalysed by leucyl aminopeptidase: pepA; aminopeptidase N: pepN_1; dipeptidase D: pepD.
- Glutathione disulfide <=> Glutathione. Hydrogen peroxide + 2 Glutathione <=> Glutathione disulfide + 2 H2O (R00274, EC 1.11.1.9). Catalysed by glutathione peroxidase: bsaA (NBC122_02492).
- Peptide <=> L-Proline. Peptide + H2O <=> L-Proline + Peptide (R00135, EC 3.4.11.5). Catalysed by proline iminopeptidase: pip (NBC122_01974).
- 4-Hydroxy-2-oxoglutarate <=> Glyoxylate. 4-Hydroxy-2-oxoglutarate <=> Pyruvate + Glyoxylate (R00470, EC 4.1.3.42). Catalysed by 2-dehydro-3-deoxyphosphogluconate aldolase / (4S)-4-hydroxy-2-oxoglutarate aldolase: kdgA.
- L-Asparagine <=> L-Aspartate. L-Asparagine + H2O <=> L-Aspartate + Ammonia (R00485, EC 3.5.1.1). Catalysed by L-asparaginase: ansA (NBC122_00088); L-asparaginase / beta-aspartyl-peptidase: iaaA (NBC122_02139), NBC122_02482.
- L-Asparagine <=> L-Aspartate. ATP + L-Aspartate + L-Glutamine + H2O <=> AMP + Diphosphate + L-Asparagine + L-Glutamate (R00578, EC 6.3.5.4). Catalysed by asparagine synthase (glutamine-hydrolysing): asnB (NBC122_01677).
- ITP <=> IMP. ITP + H2O <=> IMP + Diphosphate (R00720, EC 3.6.1.66). Catalysed by XTP/dITP diphosphohydrolase: NBC122_02307.
- ITP <=> IDP. ATP + IDP <=> ADP + ITP (R00722, EC 2.7.4.6). Catalysed by nucleoside-diphosphate kinase: ndk.
- Ethanol <=> Acetaldehyde. Ethanol + NADP+ <=> Acetaldehyde + NADPH + H+ (R00746, EC 1.1.1.2). Catalysed by alcohol dehydrogenase (NADP+): adhc1 (NBC122_01296).
- Ethanol <=> Acetaldehyde. Ethanol + NAD+ <=> Acetaldehyde + NADH + H+ (R00754, EC 1.1.1.1). Catalysed by alcohol dehydrogenase, propanol-preferring: adhA.
- Dolichyl phosphate D-mannose <=> GDP-mannose + Dolichyl phosphate. GDP-mannose + Dolichyl phosphate <=> GDP + Dolichyl phosphate D-mannose (R01009, EC 2.4.1.83). Catalysed by dolichol-phosphate mannosyltransferase: ppm1 (NBC122_00796).
- D-Ribose <=> D-Ribose 5-phosphate. ATP + D-Ribose <=> ADP + D-Ribose 5-phosphate (R01051, EC 2.7.1.15). Catalysed by ribokinase: rbsK (NBC122_00509).
- O-Acetyl-L-homoserine <=> L-Homocysteine. O-Acetyl-L-homoserine + Hydrogen sulfide <=> L-Homocysteine + Acetate (R01287, EC 2.5.1.49). Catalysed by O-acetylhomoserine (thiol)-lyase: mgl_1.
- 2-Oxosuccinamate <=> Oxaloacetate. 2-Oxosuccinamate + H2O <=> Oxaloacetate + Ammonia (R00348, EC 3.5.1.3). Catalysed by omega-amidase: NBC122_01072.
- Acyl-[acyl-carrier protein] <=> trans-2,3-Dehydroacyl-[acyl-carrier protein]. Acyl-[acyl-carrier protein] + NADP+ <=> trans-2,3-Dehydroacyl-[acyl-carrier protein] + NADPH + H+ (R01404, EC 1.3.1.10, 1.3.1.104). Catalysed by enoyl-[acyl-carrier protein] reductase I: fabI; enoyl-[acyl-carrier protein] reductase III: fabL.
- Cob(I)alamin <=> Cobamide coenzyme. ATP + Cob(I)alamin <=> Triphosphate + Cobamide coenzyme (R01492, EC 2.5.1.17). Catalysed by cob(I)alamin adenosyltransferase: yvqK.
- Deoxycytidine <=> dCMP. dCMP + H2O <=> Deoxycytidine + Orthophosphate (R01664, EC 3.1.3.5). Catalysed by 5'-nucleotidase: yfkN; 5'/3'-nucleotidase: surE.
- Deoxycytidine <=> dCMP. ATP + Deoxycytidine <=> ADP + dCMP (R01666, EC 2.7.1.74). Catalysed by deoxyadenosine/deoxycytidine kinase: dck.
- Pyridoxal <=> Pyridoxamine. Pyridoxamine + H2O + Oxygen <=> Pyridoxal + Ammonia + Hydrogen peroxide (R01710, EC 1.4.3.5). Catalysed by pyridoxamine 5'-phosphate oxidase: pdxH.
- Pyridoxal <=> Pyridoxine. Pyridoxine + Oxygen <=> Pyridoxal + Hydrogen peroxide (R01711, EC 1.4.3.5). Catalysed by pyridoxamine 5'-phosphate oxidase: pdxH.
- (R)-S-Lactoylglutathione <=> (R)-Lactate. (R)-S-Lactoylglutathione + H2O <=> Glutathione + (R)-Lactate (R01736, EC 3.1.2.6). Catalysed by hydroxyacylglutathione hydrolase: blh (NBC122_01065), gloC (NBC122_01484).
- O-Acetyl-L-homoserine <=> L-Homoserine. Acetyl-CoA + L-Homoserine <=> CoA + O-Acetyl-L-homoserine (R01776, EC 2.3.1.31). Catalysed by homoserine O-acetyltransferase/O-succinyltransferase: metX.
- O-Acetyl-L-homoserine <=> L-Homocysteine. O-Acetyl-L-homoserine + Thiosulfate + Thioredoxin + H+ <=> L-Homocysteine + Sulfite + Thioredoxin disulfide + Acetate (R02026). Catalysed by O-acetylhomoserine (thiol)-lyase: mgl_1.
- Imidazole-4-acetaldehyde <=> Imidazole-4-acetate. Imidazole-4-acetaldehyde + NAD+ + H2O <=> Imidazole-4-acetate + NADH + H+ (R04065, EC 1.2.1.3). Catalysed by aldehyde dehydrogenase (NAD+): aldA, mdlD.
- Nicotinamide-beta-riboside <=> Nicotinamide. Nicotinamide-beta-riboside + Orthophosphate <=> Nicotinamide + alpha-D-Ribose 1-phosphate (R02294, EC 2.4.2.1). Catalysed by purine-nucleoside phosphorylase: punA; purine-nucleoside phosphorylase: deoD.
- Nicotinamide-beta-riboside <=> Nicotinamide D-ribonucleotide. Nicotinamide D-ribonucleotide + H2O <=> Nicotinamide-beta-riboside + Orthophosphate (R02323, EC 3.1.3.5). Catalysed by 5'-nucleotidase: yfkN; 5'/3'-nucleotidase: surE.
- Nicotinamide D-ribonucleotide <=> NAD+. ATP + Nicotinamide D-ribonucleotide <=> Diphosphate + NAD+ (R00137, EC 2.7.7.18). Catalysed by nicotinate-nucleotide adenylyltransferase: nadD.
- Deoxycytidine <=> Deoxyuridine. Deoxycytidine + H2O <=> Deoxyuridine + Ammonia (R02485, EC 3.5.4.5). Catalysed by cytidine deaminase: cdd.
- Deoxyuridine <=> dUMP. ATP + Deoxyuridine <=> ADP + dUMP (R02099, EC 2.7.1.21). Catalysed by thymidine kinase: tdk.
- Deoxyuridine <=> dUMP. dUMP + H2O <=> Deoxyuridine + Orthophosphate (R02102, EC 3.1.3.5). Catalysed by 5'-nucleotidase: yfkN; 5'/3'-nucleotidase: surE.
- Deoxyuridine <=> Uracil. Deoxyuridine + Orthophosphate <=> Uracil + 2-Deoxy-D-ribose 1-phosphate (R02484, EC 2.4.2.3, 2.4.2.1). Catalysed by uridine phosphorylase: udp; purine-nucleoside phosphorylase: punA; purine-nucleoside phosphorylase: deoD.
- beta-D-Fructose 6-phosphate <=> alpha-D-Glucose 6-phosphate. alpha-D-Glucose 6-phosphate <=> beta-D-Fructose 6-phosphate (R02740, EC 5.3.1.9). Catalysed by glucose-6-phosphate isomerase: pgi.
- 2-Deoxy-D-ribose 5-phosphate <=> D-Glyceraldehyde 3-phosphate. 2-Deoxy-D-ribose 5-phosphate <=> D-Glyceraldehyde 3-phosphate + Acetaldehyde (R01066, EC 4.1.2.4). Catalysed by deoxyribose-phosphate aldolase: deoC (NBC122_00267).
- 2-Deoxy-D-ribose 5-phosphate <=> Deoxyribose. 2-Deoxy-D-ribose 5-phosphate + ADP <=> Deoxyribose + ATP (R02750, EC 2.7.1.15). Catalysed by ribokinase: rbsK.
- 3-Oxoacyl-[acyl-carrier protein] <=> (3R)-3-Hydroxyacyl-[acyl-carrier protein]. (3R)-3-Hydroxyacyl-[acyl-carrier protein] + NADP+ <=> 3-Oxoacyl-[acyl-carrier protein] + NADPH + H+ (R02767, EC 1.1.1.100). Catalysed by 3-oxoacyl-[acyl-carrier protein] reductase: fabG_1.
- (3R)-3-Hydroxyacyl-[acyl-carrier protein] <=> trans-2,3-Dehydroacyl-[acyl-carrier protein]. (3R)-3-Hydroxyacyl-[acyl-carrier protein] <=> trans-2,3-Dehydroacyl-[acyl-carrier protein] + H2O (R10208, EC 4.2.1.59). Catalysed by 3-hydroxyacyl-[acyl-carrier-protein] dehydratase: fabZ; UDP-3-O-[3-hydroxymyristoyl] N-acetylglucosamine deacetylase / 3-hydroxyacyl-[acyl-carrier-protein] dehydratase: lpxC.
- UDP-N-acetylmuramoyl-L-alanine <=> UDP-N-acetylmuramoyl-L-alanyl-D-glutamate. ATP + UDP-N-acetylmuramoyl-L-alanine + D-Glutamate <=> ADP + Orthophosphate + UDP-N-acetylmuramoyl-L-alanyl-D-glutamate (R02783, EC 6.3.2.9). Catalysed by UDP-N-acetylmuramoylalanine--D-glutamate ligase: murD (NBC122_00983).
- UDP-N-acetylmuramoyl-L-alanyl-gamma-D-glutamyl-L-lysine <=> UDPMurNAc(oyl-L-Ala-D-gamma-Glu-L-Lys-D-Ala-D-Ala). ATP + UDP-N-acetylmuramoyl-L-alanyl-gamma-D-glutamyl-L-lysine + D-Alanyl-D-alanine <=> ADP + Orthophosphate + UDPMurNAc(oyl-L-Ala-D-gamma-Glu-L-Lys-D-Ala-D-Ala) (R04573, EC 6.3.2.10). Catalysed by Alr-MurF fusion protein: alr1; UDP-N-acetylmuramoyl-tripeptide--D-alanyl-D-alanine ligase: murF.
- UDPMurNAc(oyl-L-Ala-D-gamma-Glu-L-Lys-D-Ala-D-Ala) <=> MurAc(oyl-L-Ala-D-gamma-Glu-L-Lys-D-Ala-D-Ala)-diphospho-undecaprenol. UDPMurNAc(oyl-L-Ala-D-gamma-Glu-L-Lys-D-Ala-D-Ala) + di-trans,poly-cis-Undecaprenyl phosphate <=> UMP + MurAc(oyl-L-Ala-D-gamma-Glu-L-Lys-D-Ala-D-Ala)-diphospho-undecaprenol (R05629, EC 2.7.8.13). Catalysed by phospho-N-acetylmuramoyl-pentapeptide-transferase: mraY.
- MurAc(oyl-L-Ala-D-gamma-Glu-L-Lys-D-Ala-D-Ala)-diphospho-undecaprenol <=> Undecaprenyl-diphospho-N-acetylmuramoyl-(N-acetylglucosamine)-L-alanyl-gamma-D-glutamyl-L-lysyl-D-alanyl-D-alanine. MurAc(oyl-L-Ala-D-gamma-Glu-L-Lys-D-Ala-D-Ala)-diphospho-undecaprenol + UDP-N-acetyl-alpha-D-glucosamine <=> Undecaprenyl-diphospho-N-acetylmuramoyl-(N-acetylglucosamine)-L-alanyl-gamma-D-glutamyl-L-lysyl-D-alanyl-D-alanine + UDP (R05662, EC 2.4.1.227). Catalysed by UDP-N-acetylglucosamine--N-acetylmuramyl-(pentapeptide) pyrophosphoryl-undecaprenol N-acetylglucosamine transferase: murG.
- XTP <=> Xanthosine 5'-phosphate. XTP + H2O <=> Xanthosine 5'-phosphate + Diphosphate (R02720, EC 3.6.1.66). Catalysed by XTP/dITP diphosphohydrolase: NBC122_02307.
- Pantetheine <=> Pantetheine 4'-phosphate. ATP + Pantetheine <=> ADP + Pantetheine 4'-phosphate (R02971, EC 2.7.1.33). Catalysed by type III pantothenate kinase: coaX.
- UDP-N-acetylmuramoyl-L-alanine <=> UDP-N-acetylmuramate. ATP + UDP-N-acetylmuramate + L-Alanine <=> ADP + Orthophosphate + UDP-N-acetylmuramoyl-L-alanine (R03193, EC 6.3.2.8). Catalysed by UDP-N-acetylmuramate--alanine ligase: murC_1 (NBC122_00931), murC_2 (NBC122_00980).
- 4-Trimethylammoniobutanal <=> 4-Trimethylammoniobutanoate. 4-Trimethylammoniobutanal + NAD+ + H2O <=> 4-Trimethylammoniobutanoate + NADH + H+ (R03283, EC 1.2.1.3). Catalysed by aldehyde dehydrogenase (NAD+): aldA, mdlD.
- 3'-AMP <=> Adenosine. 3'-AMP + H2O <=> Adenosine + Orthophosphate (R01562, EC 3.1.3.6). Catalysed by 5'/3'-nucleotidase: surE.
- 3'-UMP <=> Uridine. 3'-UMP + H2O <=> Uridine + Orthophosphate (R01877, EC 3.1.3.6). Catalysed by 5'/3'-nucleotidase: surE.
- Carbamate <=> Carbamoyl phosphate. ATP + Carbamate <=> ADP + Carbamoyl phosphate (R01395, EC 6.3.5.5). Catalysed by carbamoyl-phosphate synthase large subunit: carB; carbamoyl-phosphate synthase small subunit: carA.
- D-Allose 6-phosphate <=> D-Allulose 6-phosphate (R09030, EC 5.3.1.6). Catalysed by ribose 5-phosphate isomerase B: ywlF, rpiB.
- L-Selenocysteine <=> L-Alanine + Hydrogen selenide. L-Selenocysteine + Reduced acceptor <=> Hydrogen selenide + L-Alanine + Acceptor (R03599, EC 4.4.1.16). Catalysed by cysteine desulfurase / selenocysteine lyase: sufS (NBC122_00873).
- Glutaminyl-tRNA <=> L-Glutamine. ATP + L-Glutamine + tRNA(Gln) <=> AMP + Diphosphate + Glutaminyl-tRNA (R03652, EC 6.1.1.18). Catalysed by glutaminyl-tRNA synthetase: glnS (NBC122_00315).
- L-Glutamyl-tRNA(Gln) <=> L-Glutamate. ATP + L-Glutamate + tRNA(Gln) <=> AMP + Diphosphate + L-Glutamyl-tRNA(Gln) (R03651, EC 6.1.1.24). Catalysed by nondiscriminating glutamyl-tRNA synthetase: gltX.
- 3'-CMP <=> Cytidine. 3'-CMP + H2O <=> Cytidine + Orthophosphate (R02370, EC 3.1.3.6). Catalysed by 5'/3'-nucleotidase: surE.
- 5-Hydroxyindoleacetaldehyde <=> 5-Hydroxyindoleacetate. 5-Hydroxyindoleacetaldehyde + NAD+ + H2O <=> 5-Hydroxyindoleacetate + H+ + NADH (R04903, EC 1.2.1.3). Catalysed by aldehyde dehydrogenase (NAD+): aldA, mdlD.
- Se-Methyl-L-selenocysteine <=> Methaneselenol. Se-Methyl-L-selenocysteine + H2O <=> Pyruvate + Ammonia + Methaneselenol (R09366, EC 4.4.1.1). Catalysed by cystathionine gamma-lyase: metC.
- Selenohomocysteine <=> L-Selenomethionine. Selenohomocysteine + 5-Methyltetrahydropteroyltri-L-glutamate <=> L-Selenomethionine + Tetrahydropteroyltri-L-glutamate (R09365, EC 2.1.1.13). Catalysed by 5-methyltetrahydrofolate--homocysteine methyltransferase: metH_1, metH_2.
- L-Selenomethionine <=> Methaneselenol. L-Selenomethionine + H2O <=> Methaneselenol + Ammonia + 2-Oxobutanoate (R04770, EC 4.4.1.1, 4.4.1.11). Catalysed by cystathionine gamma-lyase: metC; methionine-gamma-lyase: mgl_2.
- L-Selenomethionine <=> Selenomethionyl-tRNA(Met). ATP + L-Selenomethionine + tRNA(Met) <=> AMP + Diphosphate + Selenomethionyl-tRNA(Met) (R04773, EC 6.1.1.10). Catalysed by methionyl-tRNA synthetase: metG (NBC122_01836).
- Guanosine 3'-phosphate <=> Guanosine. Guanosine 3'-phosphate + H2O <=> Guanosine + Orthophosphate (R02148, EC 3.1.3.6). Catalysed by 5'/3'-nucleotidase: surE.
- trans-3-Chloroacrylic acid <=> trans-3-Chloroallyl aldehyde. trans-3-Chloroallyl aldehyde + H2O <=> trans-3-Chloroacrylic acid + 2 H+ (R05237, EC 1.2.1.3). Catalysed by aldehyde dehydrogenase (NAD+): aldA, mdlD.
- trans-3-Chloroallyl aldehyde <=> trans-3-Chloro-2-propene-1-ol. trans-3-Chloro-2-propene-1-ol + NAD+ <=> trans-3-Chloroallyl aldehyde + NADH + H+ (R05233, EC 1.1.1.1). Catalysed by alcohol dehydrogenase, propanol-preferring: adhA.
- cis-3-Chloroacrylic acid <=> cis-3-Chloroallyl aldehyde. cis-3-Chloroallyl aldehyde + H2O <=> cis-3-Chloroacrylic acid + 2 H+ (R05238, EC 1.2.1.3). Catalysed by aldehyde dehydrogenase (NAD+): aldA, mdlD.
- cis-3-Chloroallyl aldehyde <=> cis-3-Chloro-2-propene-1-ol. cis-3-Chloro-2-propene-1-ol + NAD+ <=> cis-3-Chloroallyl aldehyde + NADH + H+ (R05234, EC 1.1.1.1). Catalysed by alcohol dehydrogenase, propanol-preferring: adhA.
- Chloroacetic acid <=> Chloroacetaldehyde. Chloroacetaldehyde + NAD+ + H2O <=> Chloroacetic acid + NADH + H+ (R05286, EC 1.2.1.3). Catalysed by aldehyde dehydrogenase (NAD+): aldA, mdlD.
- Chloroacetic acid <=> Glycolate. Chloroacetic acid + H2O <=> Glycolate + Hydrochloric acid (R05287, EC 3.8.1.2). Catalysed by 2-haloacid dehalogenase: NBC122_02587.
- L-Allothreonine <=> Glycine. L-Allothreonine <=> Glycine + Acetaldehyde (R06171, EC 4.1.2.48). Catalysed by threonine aldolase: ltaE.
- (R)-Lipoate <=> Lipoyl-AMP. ATP + (R)-Lipoate <=> Diphosphate + Lipoyl-AMP (R07770, EC 6.3.1.20). Catalysed by lipoate---protein ligase: lplJ.
- 2-Fluorobenzoate <=> 2-Fluorocyclohexadiene-cis,cis-1,2-diol-1-carboxylate. 2-Fluorobenzoate + NADH + H+ + Oxygen <=> 2-Fluorocyclohexadiene-cis,cis-1,2-diol-1-carboxylate + NAD+ (R08100, EC 1.14.12.10). Catalysed by benzoate/toluate 1,2-dioxygenase subunit alpha: cbdA; benzoate/toluate 1,2-dioxygenase subunit beta: cbdB; benzoate/toluate 1,2-dioxygenase reductase component: benC, cbdC.
- 3-Fluorobenzoate <=> 5-Fluorocyclohexadiene-cis,cis-1,2-diol-1-carboxylate. 3-Fluorobenzoate + NADH + H+ + Oxygen <=> 5-Fluorocyclohexadiene-cis,cis-1,2-diol-1-carboxylate + NAD+ (R08109, EC 1.14.12.10). Catalysed by benzoate/toluate 1,2-dioxygenase subunit alpha: cbdA; benzoate/toluate 1,2-dioxygenase subunit beta: cbdB; benzoate/toluate 1,2-dioxygenase reductase component: benC, cbdC.
- 5-Fluorocyclohexadiene-cis,cis-1,2-diol-1-carboxylate <=> 4-Fluorocatechol. 5-Fluorocyclohexadiene-cis,cis-1,2-diol-1-carboxylate + NAD+ <=> 4-Fluorocatechol + NADH + CO2 + H+ (R08112, EC 1.3.1.25). Catalysed by dihydroxycyclohexadiene carboxylate dehydrogenase: ycdF.
- 4-Fluorocatechol <=> 3-Fluoro-cis,cis-muconate. 4-Fluorocatechol + Oxygen <=> 3-Fluoro-cis,cis-muconate (R08115, EC 1.13.11.1). Catalysed by catechol 1,2-dioxygenase: catA.
- 3-Fluoro-cis,cis-muconate <=> 4-Fluoromuconolactone (R08116, EC 5.5.1.1). Catalysed by muconate cycloisomerase: catB.
- 4-Fluorobenzoate <=> 4-Fluorocyclohexadiene-cis,cis-1,2-diol-1-carboxylate. 4-Fluorobenzoate + NADH + H+ + Oxygen <=> 4-Fluorocyclohexadiene-cis,cis-1,2-diol-1-carboxylate + NAD+ (R08110, EC 1.14.12.10). Catalysed by benzoate/toluate 1,2-dioxygenase subunit alpha: cbdA; benzoate/toluate 1,2-dioxygenase subunit beta: cbdB; benzoate/toluate 1,2-dioxygenase reductase component: benC, cbdC.
- 4-Fluorocyclohexadiene-cis,cis-1,2-diol-1-carboxylate <=> 4-Fluorocatechol. 4-Fluorocyclohexadiene-cis,cis-1,2-diol-1-carboxylate + NAD+ <=> 4-Fluorocatechol + NADH + CO2 + H+ (R08113, EC 1.3.1.25). Catalysed by dihydroxycyclohexadiene carboxylate dehydrogenase: ycdF.
- Linamarin <=> Acetone cyanohydrin. Linamarin + H2O <=> Acetone cyanohydrin + beta-D-Glucose (R10040, EC 3.2.1.21). Catalysed by beta-glucosidase: NBC122_02068.
- Propan-2-ol <=> Acetone. Propan-2-ol + NAD+ <=> Acetone + NADH + H+ (R10703, EC 1.1.1.-). Catalysed by alcohol dehydrogenase: adh (NBC122_00141).
- (S)-2-Aminobutanoate <=> 2-Oxobutanoate. (S)-2-Aminobutanoate + 2-Oxoglutarate <=> 2-Oxobutanoate + L-Glutamate (R10991, EC 2.6.1.42). Catalysed by branched-chain amino acid aminotransferase: ilvE.
- (R)-Lipoate <=> Enzyme N6-(lipoyl)lysine. ATP + (R)-Lipoate + [Lipoyl-carrier protein]-L-lysine <=> Protein N6-(lipoyl)lysine + AMP + Diphosphate (R11143, EC 6.3.1.20). Catalysed by lipoate---protein ligase: lplJ.
- H. pylori KDO2-lipid IVA <=> Stearoyl-KDO2-lipid IVA. Octadecanoyl-[acyl-carrier protein] + H. pylori KDO2-lipid IVA <=> Stearoyl-KDO2-lipid IVA + Acyl-carrier protein (R12193, EC 2.3.1.-). Catalysed by Kdo2-lipid IVA lauroyltransferase/acyltransferase: lpxL.
- (R)-Lipoate <=> Lipoylprotein. ATP + (R)-Lipoate + Glycine cleavage system H <=> Lipoylprotein + AMP + Diphosphate (R12433, EC 6.3.1.20). Catalysed by lipoate---protein ligase: lplJ.
- Dihydrolipoate <=> Dihydrolipoyl-AMP. ATP + Dihydrolipoate <=> Dihydrolipoyl-AMP + Diphosphate (R12434). Catalysed by lipoate---protein ligase: lplJ.
- Daidzin <=> Daidzein. Daidzin + H2O <=> Daidzein + beta-D-Glucose (R13051, EC 3.2.1.21). Catalysed by beta-glucosidase: NBC122_02068.
- Acyl-[acyl-carrier protein] + Malonyl-[acyl-carrier protein] <=> 3-Oxoacyl-[acyl-carrier protein] + CO2 + Acyl-carrier protein (R02768, EC 2.3.1.179, 2.3.1.41). Catalysed by 3-oxoacyl-[acyl-carrier-protein] synthase I: fabB; 3-oxoacyl-[acyl-carrier-protein] synthase II: fabF.

Other genes on the map
- ccoN1 (NBC122_00433): Cbb3-type cytochrome c oxidase subunit CcoN1 [K00404; EC 7.1.1.9]
- cycA (NBC122_00432): cytochrome c oxidase cbb3-type subunit II [K00405]
- ccoP (NBC122_00739): cytochrome c oxidase cbb3-type subunit III [K00406]
- NBC122_01682: hypothetical protein [K00507; EC 1.14.19.1]
- atpB (NBC122_02642): F-type H+-transporting ATPase subunit a [K02108]
- atpF (NBC122_02640): F-type H+-transporting ATPase subunit b [K02109]
- atpE (NBC122_02641): F-type H+-transporting ATPase subunit c [K02110]
- atpA_2 (NBC122_02638): ATP synthase subunit alpha [K02111; EC 7.1.2.2, 7.2.2.1]
- atpD (NBC122_02398): ATP synthase subunit beta, sodium ion specific [K02112; EC 7.1.2.2, 7.2.2.1]
- atpH (NBC122_02639): F-type H+-transporting ATPase subunit delta [K02113]
- atpC (NBC122_02399): F-type H+-transporting ATPase subunit epsilon [K02114]
- atpG (NBC122_02637): F-type H+-transporting ATPase subunit gamma [K02115]
- nagB (NBC122_00205): Glucosamine-6-phosphate deaminase [K02564; EC 3.5.99.6]
- penA (NBC122_00986): putative peptidoglycan D,D-transpeptidase PenA [K03587; EC 3.4.16.4]
- mtgA (NBC122_02261): Biosynthetic peptidoglycan transglycosylase [K03814; EC 2.4.99.28]
- NBC122_00187: NADH dehydrogenase-like protein [K03885; EC 1.6.5.9]
- NBC122_00271: NADH dehydrogenase-like protein [K03885; EC 1.6.5.9]
- mrcA (NBC122_00820): Penicillin-binding protein 1A [K05366; EC 2.4.99.28, 3.4.16.4]
- mrdA (NBC122_00836): Peptidoglycan D,D-transpeptidase MrdA [K05515; EC 3.4.16.4]
- dacC (NBC122_02052): D-alanyl-D-alanine carboxypeptidase DacC [K07259; EC 3.4.16.4, 3.4.21.-]
- dac (NBC122_02664): D-alanyl-D-alanine carboxypeptidase [K07259; EC 3.4.16.4, 3.4.21.-]
- NBC122_01395: Cytochrome c-551 [K08738]
- fixN (NBC122_00737): Cytochrome c oxidase subunit 1, bacteroid [K15862; EC 7.1.1.9]

Modules complete in this genome
- Cysteine biosynthesis, serine => cysteine (M00021)
- Tryptophan biosynthesis, chorismate => tryptophan (M00023)
- C10-C20 isoprenoid biosynthesis, bacteria (M00364)
- Histidine biosynthesis, PRPP => histidine (M00026)
- Methionine degradation (M00035)
- De novo purine biosynthesis, PRPP + glutamine => IMP (M00048)
- Adenine ribonucleotide biosynthesis, IMP => ADP,ATP (M00049)
- Guanine ribonucleotide biosynthesis, IMP => GDP,GTP (M00050)
- Pyrimidine ribonucleotide biosynthesis, UMP => UDP/UTP,CDP/CTP (M00052)
- Cytochrome c oxidase, cbb3-type (M00156)
- Deoxyribonucleotide biosynthesis, ADP/GDP/CDP/UDP => dATP/dGTP/dCTP/dUTP (M00053)
- beta-Oxidation, acyl-CoA synthesis (M00086)
- CMP-KDO biosynthesis, ribulose-5P => CMP-KDO (M00063)
- Cysteine biosynthesis, homocysteine + serine => cysteine (M00338)
- Histidine degradation, histidine => N-formiminoglutamate => glutamate (M00045)
- Citrate cycle, first carbon oxidation, oxaloacetate => 2-oxoglutarate (M00010)
- Citrate cycle, second carbon oxidation, 2-oxoglutarate => oxaloacetate (M00011)
- Glyoxylate cycle (M00012)
- Glycolysis, core module involving three-carbon compounds (M00002)
- Gluconeogenesis, oxaloacetate => fructose-6P (M00003)
- Pentose phosphate pathway (Pentose phosphate cycle) (M00004)
- PRPP biosynthesis, ribose-5P => PRPP (M00005)
- Pentose phosphate pathway, oxidative phase, glucose-6P => ribulose-5P (M00006)
- Glycolysis (Embden-Meyerhof pathway), glucose => pyruvate (M00001)
- NAD biosynthesis, aspartate => quinolinate => NAD (M00115)
- Pentose phosphate pathway, non-oxidative phase, fructose-6P => ribose-5P (M00007)
- Coenzyme A biosynthesis, pantothenate => CoA (M00120)
- Lycopene biosynthesis, geranylgeranyl-PP => lycopene (M00097)
- Glycine cleavage system (M00621)
- Benzoate degradation, benzoate => catechol / methylbenzoate => methylcatechol (M00551)
- Catechol ortho-cleavage, catechol => 3-oxoadipate (M00568)
- F-type ATPase, prokaryotes and chloroplasts (M00157)
- Fatty acid biosynthesis, initiation (M00082)
- Fatty acid biosynthesis, elongation (M00083)
- CAM (Crassulacean acid metabolism), dark (M00168)
- Pyruvate oxidation, pyruvate => acetyl-CoA (M00307)
- Phosphatidylethanolamine (PE) biosynthesis, PA => PS => PE (M00093)
- dTDP-L-Rha biosynthesis, Glc-1P => dTDP-L-Rha (M00793)
- Glycogen biosynthesis, glucose-1P => glycogen/starch (M00854)
- Lipoic acid biosynthesis, plants and bacteria, octanoyl-ACP => dihydrolipoyl-E2/H (M00881)
- UDP-L-FucNAc biosynthesis, UDP-GlcNAc => UDP-L-FucNAc (M00923)
- Proline degradation, proline => glutamate (M00970)
- UDP-GalNAcA biosynthesis, UDP-GlcNAc => UDP-GalNAcA (M01036)
- UDP-GlcA/GalA biosynthesis, UDP-Glc => UDP-GlcA => UDP-GalA (M00999)
- GDP-Man biosynthesis, Fru-6P => GDP-Man (M01000)

Related pathways
- Glycolysis / Gluconeogenesis; Citrate cycle (TCA cycle); Pentose phosphate pathway; Pentose and glucuronate interconversions; Fructose and mannose metabolism; Galactose metabolism; Ascorbate and aldarate metabolism; Fatty acid biosynthesis; Fatty acid degradation; Mycolic acid biosynthesis; Secondary bile acid biosynthesis; Ubiquinone and other terpenoid-quinone biosynthesis; Oxidative phosphorylation; Arginine biosynthesis; Purine metabolism; Pyrimidine metabolism; Alanine, aspartate and glutamate metabolism; Glycine, serine and threonine metabolism; Monobactam biosynthesis; Cysteine and methionine metabolism; Valine, leucine and isoleucine degradation; Valine, leucine and isoleucine biosynthesis; Lysine biosynthesis; Lysine degradation; Arginine and proline metabolism; Histidine metabolism; Tyrosine metabolism; Phenylalanine metabolism; Chlorocyclohexane and chlorobenzene degradation; Benzoate degradation; Fluorobenzoate degradation; Tryptophan metabolism; Phenylalanine, tyrosine and tryptophan biosynthesis; Novobiocin biosynthesis; beta-Alanine metabolism; Taurine and hypotaurine metabolism; Selenocompound metabolism; Cyanoamino acid metabolism; D-Amino acid metabolism; Glutathione metabolism; Starch and sucrose metabolism; Amino sugar and nucleotide sugar metabolism; Streptomycin biosynthesis; Polyketide sugar unit biosynthesis; Acarbose and validamycin biosynthesis; Lipopolysaccharide biosynthesis; O-Antigen nucleotide sugar biosynthesis; O-Antigen repeat unit biosynthesis; Exopolysaccharide biosynthesis; Peptidoglycan biosynthesis; Teichoic acid biosynthesis; Glycerolipid metabolism; Glycerophospholipid metabolism; alpha-Linolenic acid metabolism; Pyruvate metabolism; Xylene degradation; Toluene degradation; Chloroalkane and chloroalkene degradation; Naphthalene degradation; Glyoxylate and dicarboxylate metabolism; Nitrotoluene degradation; Propanoate metabolism; Styrene degradation; Butanoate metabolism; One carbon pool by folate; Methane metabolism; Carbon fixation by Calvin cycle; Other carbon fixation pathways; Thiamine metabolism; Riboflavin metabolism; Vitamin B6 metabolism; Nicotinate and nicotinamide metabolism; Pantothenate and CoA biosynthesis; Biotin metabolism; Lipoic acid metabolism; Folate biosynthesis; Porphyrin metabolism; Terpenoid backbone biosynthesis; Carotenoid biosynthesis; Pinene, camphor and geraniol degradation; Nitrogen metabolism; Sulfur metabolism; Degradation of flavonoids; Biosynthesis of various plant secondary metabolites; Biosynthesis of unsaturated fatty acids
